A KEGG organism pathway
Organism: Zobellella sp. An-6 (Prokaryotes > Bacteria > other Gammaproteobacteria > Aeromonadales)
Derived from the reference map by orthology, which does not show that the pathway is active here.
Only part of this genome's gene assignments is listed here.

## Reactions
2-Fluorobenzoate => 2-Fluorocyclohexadiene-cis,cis-1,2-diol-1-carboxylate. 2-Fluorobenzoate + NADH + H+ + Oxygen <=> 2-Fluorocyclohexadiene-cis,cis-1,2-diol-1-carboxylate + NAD+ (R08100, EC 1.14.12.10). Catalysed by benzoate/toluate 1,2-dioxygenase subunit beta: benB (ACT7DK_19550).
2-Fluorobenzoate => 6-Fluorocyclohexadiene-cis,cis-1,2-diol-1-carboxylate. 2-Fluorobenzoate + NADH + H+ + Oxygen <=> 6-Fluorocyclohexadiene-cis,cis-1,2-diol-1-carboxylate + NAD+ (R08101, EC 1.14.12.10). Catalysed by benzoate/toluate 1,2-dioxygenase subunit beta: benB.
3-Fluorobenzoate => 3-Fluorocyclohexadiene-cis,cis-1,2-diol-1-carboxylate. 3-Fluorobenzoate + NADH + Oxygen + H+ <=> 3-Fluorocyclohexadiene-cis,cis-1,2-diol-1-carboxylate + NAD+ (R08108, EC 1.14.12.10). Catalysed by benzoate/toluate 1,2-dioxygenase subunit beta: benB.
3-Fluorobenzoate => 5-Fluorocyclohexadiene-cis,cis-1,2-diol-1-carboxylate. 3-Fluorobenzoate + NADH + H+ + Oxygen <=> 5-Fluorocyclohexadiene-cis,cis-1,2-diol-1-carboxylate + NAD+ (R08109, EC 1.14.12.10). Catalysed by benzoate/toluate 1,2-dioxygenase subunit beta: benB.
4-Fluorobenzoate => 4-Fluorocyclohexadiene-cis,cis-1,2-diol-1-carboxylate. 4-Fluorobenzoate + NADH + H+ + Oxygen <=> 4-Fluorocyclohexadiene-cis,cis-1,2-diol-1-carboxylate + NAD+ (R08110, EC 1.14.12.10). Catalysed by benzoate/toluate 1,2-dioxygenase subunit beta: benB.

Name of this pathway: Fluorobenzoate degradation - Zobellella sp. An-6
KEGG pathway zon00364
Class: Metabolism > Xenobiotics biodegradation and metabolism
